Valine, leucine and isoleucine biosynthesis in Clostridioides difficile 630
Subsystem of Clostridium difficile 630 (csbl/Jenior_CdifficileGENRE_2021), a genome-scale metabolic model of Clostridioides difficile 630. It holds 7 reactions and 4 genes.
The model file names no subsystems; reactions are grouped by the subsystem or pathway that their identifiers have in BiGG, VMH, KEGG or MetaCyc, so a group may be only a fragment of its pathway.

- H2O + Acetyl-CoA + 3-Methyl-2-oxobutanoate -> CoA + H+ + 2-Isopropylmalate in the cytosol. acetyl-CoA:3-methyl-2-oxobutanoate C-acetyltransferase (thioester-hydrolysing, carboxymethyl-forming) (EC 2.3.3.13, 4.1.3.12), encoded by 272563.8.peg.1040 or 272563.8.peg.2022.
- 2-Isopropylmalate <-> H2O + 2-Isopropylmaleate in the cytosol. 2-Isopropylmalate hydro-lyase (EC 4.2.1.33), no gene assigned.
- 3-Isopropylmalate <-> H2O + 2-Isopropylmaleate in the cytosol. 3-Isopropylmalate hydro-lyase (EC 4.2.1.33), no gene assigned.
- NAD + 3-Isopropylmalate <-> NADH + H+ + 2-isopropyl-3-oxosuccinate in the cytosol. 3-Isopropylmalate:NAD+ oxidoreductase (EC 1.1.1.85), encoded by 272563.8.peg.1043 or 272563.8.peg.1043.
- H+ + 2-isopropyl-3-oxosuccinate -> CO2 + 4MOP in the cytosol. 2-Oxo-4-methyl-3-carboxypentanoate decarboxylation, encoded by 272563.8.peg.1043.
- 2,3-Dihydroxy-3-methylvalerate -> H2O + 3MOP in the cytosol. (R)-2,3-Dihydroxy-3-methylpentanoate hydro-lyase (EC 4.2.1.9), encoded by 272563.8.peg.2117.
- NADH + CO2 + 2-Oxobutyrate <-> NAD + D-erythro-3-Methylmalate in the cytosol. (2R,3S)-3-methylmalate:NAD+ oxidoreductase (EC 1.1.1.85), encoded by 272563.8.peg.1043.

Genes: 272563.8.peg.1040, 272563.8.peg.2022, 272563.8.peg.1043, 272563.8.peg.2117